Phenylalanine, tyrosine and tryptophan biosynthesis in Bacteroides thetaiotaomicron
Subsystem of Bacteroides thetaiotaomicron VPI-5482 (ModelSEED/ProjectNotebooks), a genome-scale metabolic model of Bacteroides thetaiotaomicron. It holds 3 reactions and 4 genes.
The model file names no subsystems; reactions are grouped by the subsystem or pathway that their identifiers have in BiGG, VMH, KEGG or MetaCyc, so a group may be only a fragment of its pathway.

reaction | equation | compartment | EC | gene rule | PMID
ANS2_c0: anthranilate synthase 2 | Chorismate + NH3 <-> Pyruvate + H2O + H+ + Anthranilate | cytosol | 4.1.3.27 | BT_0531 and BT_0532 | -
AROH_c0: L-Arogenate hydro-lyase | L-Arogenate <-> L-Phenylalanine + H2O + CO2 | cytosol | 4.2.1.51, 4.2.1.91 | BT_3936 | -
PRAI_c0: phosphoribosylanthranilate isomerase | N-5-phosphoribosyl-anthranilate <-> 1-(2-carboxyphenylamino)-1-deoxyribulose 5-phosphate | cytosol | 5.3.1.24 | BT_0528 | -

Genes: BT_0531, BT_0532, BT_3936, BT_0528